One subsystem of metaCycRxns (SysBioChalmers/RAVEN), a genome-scale metabolic model of an organism or community that the file does not name: 5 reactions.

1. D-galactose 1-epimerase, EC 5.1.3.3
   beta D-Galactose <=> alpha-D-Galactose

2. ATP:D-galactose 1-phosphotransferase, EC 2.7.1.6
   alpha-D-Galactose + ATP <=> ADP + D-Galactose 1-phosphate + H+

3. UDPglucose:alpha-D-galactose-1-phosphate uridylyltransferase, EC 2.7.7.12
   UDP-glucose + D-Galactose 1-phosphate <=> UDP-D-galactopyranose + Glucose-1-phosphate

4. UDPglucose 4-epimerase, EC 5.1.3.2
   UDP-glucose <=> UDP-D-galactopyranose

5. alpha-D-Glucose 1-phosphate 1,6-phosphomutase, EC 5.4.2.2
   Glucose-1-phosphate <=> D-glucose-6-phosphate

Subsystem: D-galactose degradation V (Leloir pathway)